Tryptophan metabolism in Gardnerella vaginalis
Subsystem of 2702.331 (emmamglass/Gardnerella_Pangenome), a genome-scale metabolic model of Gardnerella vaginalis. It holds 3 reactions and 3 genes.
The model file names no subsystems; reactions are grouped by the subsystem or pathway that their identifiers have in BiGG, VMH, KEGG or MetaCyc, so a group may be only a fragment of its pathway.
The model names genes by KEGG entries, such as sff:FOB90_08355. These are probably homologs, not this organism's own genes.

- Serotonin + Acetyl-CoA => N-Acetylserotonin + CoA + H+ in the cytosol. Acetyl-CoA:aralkylamine N-acetyltransferase (EC 2.3.1.87), encoded by sff:FOB90_08355.
- O2 + L-Tryptophan => Indole-3-acetamide + H2O + CO2 in the cytosol. L-Tryptophan:oxygen 2-oxidoreductase(decarboxylating) (EC 1.13.12.3), no gene assigned.
- Indole-3-acetamide + H2O => Indoleacetate + NH3 in the cytosol. Indole Acetamide Hydrolase (EC 3.5.1.4), encoded by vei:Veis_0353 or lagg:B0E33_10030.

Genes: vei:Veis_0353, lagg:B0E33_10030, sff:FOB90_08355